Valine, leucine and isoleucine degradation in Sinorhizobium meliloti 1021
Subsystem of Sinorhizobium_meliloti_1021_SEED_model (diCenzo-GC/Tn-Core), a genome-scale metabolic model of Sinorhizobium meliloti 1021. It holds 25 reactions and 25 genes.
The model file names no subsystems; reactions are grouped by the subsystem or pathway that their identifiers have in BiGG, VMH, KEGG or MetaCyc, so a group may be only a fragment of its pathway.

- Methacrylyl-CoA + H2O <-> (S)-3-Hydroxyisobutyryl-CoA in the cytosol_0. (S)-3-Hydroxyisobutyryl-CoA hydro-lyase (EC 4.2.1.17), encoded by smb21633 or smc01806 or smc01669 or smc00976.
- H2O + (S)-3-Hydroxyisobutyryl-CoA -> H+ + 3-Hydroxyisobutyrate + CoA in the cytosol_0. (S)-3-Hydroxyisobutyryl-CoA hydrolase (EC 3.1.2.4), encoded by smb20752.
- 2-methyl-3-hydroxy-butyryl-CoA + NAD <-> H+ + 2-Methylacetoacetyl-CoA + NADH in the cytosol_0. (2S,3S)-3-hydroxy-2-methylbutanoyl-CoA:NAD+ oxidoreductase (EC 1.1.1.35), encoded by (smc01638 or smc02227) and smc02227.
- Propionyl-CoA + Acetyl-CoA <-> 2-Methylacetoacetyl-CoA + CoA in the cytosol_0. Propanoyl-CoA:acetyl-CoA C-acyltransferase (EC 2.3.1.16), encoded by smc00262 or smc02228 or smc00966.
- 2-Oxoglutarate + L-Leucine <-> 4MOP + L-Glutamate in the cytosol_0. L-Leucine:2-oxoglutarate aminotransferase (EC 2.6.1.6), encoded by smc00042 or smc02896.
- 2-Oxoglutarate + L-Isoleucine <-> 3MOP + L-Glutamate in the cytosol_0. L-Isoleucine:2-oxoglutarate aminotransferase (EC 2.6.1.42), encoded by smc00042 or smc02896.
- 2-Oxoglutarate + L-Valine <-> 3-Methyl-2-oxobutanoate + L-Glutamate in the cytosol_0. L-Valine:2-oxoglutarate aminotransferase (EC 2.6.1.6), encoded by smc00042 or smc02896.
- H+ + 3-Methyl-2-oxobutanoate + TPP -> 2-Methyl-1-hydroxypropyl-TPP + CO2 in the cytosol_0. rxn07430 (EC 1.2.4.4), encoded by smc03201.
- 2-Methyl-1-hydroxypropyl-TPP + Lipoamide <-> S-(2-Methylpropionyl)-dihydrolipoamide + TPP in the cytosol_0. rxn07431 (EC 1.2.4.4), encoded by smc03201.
- Lipoamide + 2-Methyl-1-hydroxybutyl-TPP <-> S-(2-Methylbutanoyl)-dihydrolipoamide-E + TPP in the cytosol_0. rxn07435 (EC 1.2.4.4), encoded by smc03201.
- 3MOP + H+ + TPP -> CO2 + 2-Methyl-1-hydroxybutyl-TPP in the cytosol_0. rxn07434 (EC 1.2.4.4), encoded by smc03201.
- H+ + 4MOP + TPP -> 3-Methyl-1-hydroxybutyl-TPP + CO2 in the cytosol_0. rxn07432 (EC 1.2.4.4), encoded by smc03201.
- 3-Methyl-1-hydroxybutyl-TPP + Lipoamide <-> S-(3-Methylbutanoyl)-dihydrolipoamide-E + TPP in the cytosol_0. rxn07433 (EC 1.2.4.4), encoded by smc03201.
- Isovaleryl-CoA + Dihydrolipoamide <-> S-(3-Methylbutanoyl)-dihydrolipoamide-E + CoA in the cytosol_0. 3-methylbutanoyl-CoA:enzyme N6-(dihydrolipoyl)lysine (EC 2.3.1.168), encoded by smc03203 or smb20019.
- Dihydrolipoamide + 2-Methylbutyryl-CoA <-> CoA + S-(2-Methylbutanoyl)-dihydrolipoamide-E in the cytosol_0. (S)-2-methylbutanoyl-CoA:enzyme N6-(dihydrolipoyl)lysine (EC 2.3.1.168), encoded by smc03203 or smb20019.
- Dihydrolipoamide + Isobutyryl-CoA <-> CoA + S-(2-Methylpropionyl)-dihydrolipoamide in the cytosol_0. 2-methylpropanoyl-CoA:enzyme N6-(dihydrolipoyl)lysine (EC 2.3.1.168), encoded by smc03203 or smb20019.
- Isovaleryl-CoA + FAD -> Dimethylacryloyl-CoA + FADH2 in the cytosol_0. 3-Methylbutanoyl-CoA:(acceptor) 2,3-oxidoreductase (EC 1.3.99.3), encoded by smb21121.
- ATP + Dimethylacryloyl-CoA + H2CO3 <-> H+ + 3-Methylglutaconyl-CoA + Phosphate + ADP in the cytosol_0. 3-Methylcrotonoyl-CoA:carbon-dioxide ligase (ADP-forming) (EC 6.4.1.4), encoded by smb21124 and smb21122.
- HMG-CoA <-> 3-Methylglutaconyl-CoA + H2O in the cytosol_0. (S)-3-Hydroxy-3-methylglutaryl-CoA hydro-lyase (EC 4.2.1.18), encoded by smb21126.
- Propionyl-CoA + ATP + H2CO3 -> H+ + Phosphate + D-methylmalonyl-CoA + ADP in the cytosol_0. Propanoyl-CoA:carbon-dioxide ligase (ADP-forming) (EC 6.4.1.3), encoded by smb20755 and smb20756.
- L-methylmalonyl-CoA <-> D-methylmalonyl-CoA in the cytosol_0. 2 Methyl 3 oxopropanoyl CoA 2 epimerase (EC 5.1.99.1), encoded by smc01930.
- L-methylmalonyl-CoA <-> Succinyl-CoA in the cytosol_0. 2 Methyl 3 oxopropanoyl CoA CoA carbonylmutase (EC 5.4.99.2), encoded by smb20757.
- 3-Oxo-2-methylpropanoate + L-Alanine <-> L-3-Amino-isobutyrate + Pyruvate in the cytosol_0. L-Alanine:3-oxopropanoate aminotransferase (EC 2.6.1.18), encoded by smc04388 or smc01534.
- 3-Oxo-2-methylpropanoate + L-Alanine <-> 3-Aminoisobutanoate + Pyruvate in the cytosol_0. L-Alanine:3-oxopropanoate aminotransferase (EC 2.6.1.18), encoded by smc04388 or smc01534.
- 2-methyl-3-hydroxy-butyryl-CoA <-> H2O + Tiglyl-CoA in the cytosol_0. (2S,3S)-3-Hydroxy-2-methylbutanoyl-CoA hydro-liase (EC 4.2.1.17), encoded by smb20752.

Genes: smb21633, smc01806, smc01669, smc00976, smc01638, smc02227, smc00042, smc02896, smb21121, smc03201, smc03203, smb20019, smb20755, smb20756, smb21126, smc00262, smc02228, smc00966, smb20752, smb20757, smb21124, smb21122, smc04388, smc01534, smc01930